One subsystem of Path2Models BMID000000140287, a genome-scale metabolic model of Saccharomonospora viridis (strain ATCC 15386 / DSM 43017 / JCM 3036 / NBRC 12207 / P101): 45 reactions and 77 genes.
The model assigns no subsystems; reactions are grouped by the KEGG pathway of their KEGG reaction, so a group may be only a fragment of its pathway. Arrows are two-way because the pipeline did not curate directions.

- D-fructofuranose 1,6-bisphosphate(4-) <=> D-glyceraldehyde 3-phosphate + glycerone phosphate in the intracellular. D-fructose-1,6-bisphosphate D-glyceraldehyde-3-phosphate-lyase (glycerone-phosphate-forming) (EC 4.1.2.13), encoded by Svir_16610 or Svir_38240 or MetaCyc_GHAV_1655_MONOMER or MetaCyc_GHAV_3808_MONOMER.
- H(+) + NADH(2-) + 3-phosphonato-D-glyceroyl phosphate(4-) <=> D-glyceraldehyde 3-phosphate + NAD(+) + phosphate in the intracellular. D-glyceraldehyde-3-phosphate:NAD+ oxidoreductase (phosphorylating) (EC 1.2.1.12, 1.2.1.13, 1.2.1.59), encoded by Svir_15870 or MetaCyc_GHAV_1582_MONOMER.
- glycerone phosphate <=> D-glyceraldehyde 3-phosphate in the intracellular. D-glyceraldehyde-3-phosphate aldose-ketose-isomerase (EC 5.3.1.1), encoded by Svir_15890 or Svir_28670 or MetaCyc_GHAV_2854_MONOMER or MetaCyc_GHAV_1584_MONOMER.
- H(+) + 3-phosphonato-D-glyceroyl phosphate(4-) + NADPH <=> NADP(+) + D-glyceraldehyde 3-phosphate + phosphate in the intracellular. D-glyceraldehyde-3-phosphate:NADP+ oxidoreductase (phosphorylating) (EC 1.2.1.13, 1.2.1.59), encoded by Svir_15870 or MetaCyc_GHAV_2277_MONOMER.
- H2O + NADP(+) + D-glyceraldehyde 3-phosphate <=> 2 H(+) + 3-phospho-D-glycerate + NADPH in the intracellular. D-glyceraldehyde 3-phosphate:NADP+ oxidoreductase (EC 1.2.1.9), encoded by MetaCyc_GHAV_2277_MONOMER.
- 3-phospho-D-glycerate <=> 2-phospho-D-glycerate in the intracellular. 2-Phospho-D-glycerate 2,3-phosphomutase (EC 5.4.2.1, 5.4.2.4), encoded by Svir_02670 or Svir_07200 or Svir_12560 or Svir_13280 or Svir_30660 or MetaCyc_GHAV_267_MONOMER.
- H2O + phosphoenolpyruvate <=> 2-phospho-D-glycerate in the intracellular. 2-phospho-D-glycerate hydro-lyase (phosphoenolpyruvate-forming) (EC 4.2.1.11), encoded by Svir_32250 or MetaCyc_GHAV_3212_MONOMER.
- 3-phosphonato-D-glyceroyl phosphate(4-) + ADP <=> 3-phospho-D-glycerate + ATP in the intracellular. ATP:3-phospho-D-glycerate 1-phosphotransferase (EC 2.7.2.3), encoded by Svir_15880 or MetaCyc_GHAV_1583_MONOMER.
- 2 H(+) + 3-phospho-D-glycerate + 2 reduced ferredoxin <=> 2 oxidized ferredoxin + H2O + D-glyceraldehyde 3-phosphate in the intracellular. D-glyceraldehyde-3-phosphate:ferredoxin oxidoreductase (EC 1.2.7.5, 1.2.7.6), no gene assigned.
- H(+) + CO(2) + reduced ferredoxin + acetyl-CoA(4-) <=> CoA + oxidized ferredoxin + pyruvate in the intracellular. pyruvate:ferredoxin 2-oxidoreductase (CoA-acetylating) (EC 1.2.7.-, 1.2.7.1), encoded by Svir_05750 or Svir_10310 or Svir_10500 or Svir_11020 or Svir_14180 or Svir_21350 or Svir_21360 or Svir_38860 or Svir_38870 or Svir_38880.
- H(+) + H(+) + pyruvate + Thiamine diphosphate <=> CO(2) + 2-Hydroxyethyl-ThPP in the intracellular. pyruvate:thiamin diphosphate acetaldehydetransferase (decarboxylating) (EC 1.2.4.1, 2.2.1.6, 4.1.1.1), encoded by Svir_10310 or Svir_14180 or Svir_21350 or Svir_21360 or Svir_38860 or Svir_38870 or Svir_08870 or Svir_08880 or Svir_15200 or Svir_30090 or Svir_30230 or Svir_05750 or Svir_10500 or Svir_11020 or Svir_38880 or MetaCyc_GHAV_2122_MONOMER or MetaCyc_GHAV_2266_MONOMER or MetaCyc_GHAV_3870_MONOMER or MetaCyc_GHAV_3871_MONOMER or MetaCyc_GHAV_1030_MONOMER or MetaCyc_GHAV_2123_MONOMER.
- H(+) + [Dihydrolipoyllysine-residue acetyltransferase] S-acetyldihydrolipoyllysine + Thiamine diphosphate <=> 2-Hydroxyethyl-ThPP + Enzyme N6-(lipoyl)lysine in the intracellular. R03270 (EC 1.2.4.1), encoded by Svir_10310 or Svir_14180 or Svir_21350 or Svir_21360 or Svir_38860 or Svir_38870 or Svir_05750 or Svir_10500 or Svir_11020 or Svir_38880.
- H(+) + NADH(2-) + Enzyme N6-(lipoyl)lysine <=> dihydrolipoylprotein + NAD(+) in the intracellular. enzyme N6-(dihydrolipoyl)lysine:NAD+ oxidoreductase (EC 1.8.1.4), encoded by Svir_05750 or Svir_10500 or Svir_11020 or Svir_03320 or Svir_03330 or Svir_10490 or Svir_10310 or Svir_14180 or Svir_21350 or Svir_21360 or Svir_38860 or Svir_38870 or Svir_38880.
- dihydrolipoylprotein + acetyl-CoA(4-) <=> CoA + [Dihydrolipoyllysine-residue acetyltransferase] S-acetyldihydrolipoyllysine in the intracellular. acetyl-CoA:enzyme N6-(dihydrolipoyl)lysine S-acetyltransferase (EC 2.3.1.12), encoded by Svir_38880 or Svir_05750 or Svir_10310 or Svir_10500 or Svir_11020 or Svir_14180 or Svir_21350 or Svir_21360 or Svir_38860 or Svir_38870.
- H(+) + NADH(2-) + acetaldehyde <=> ethanol + NAD(+) in the intracellular. ethanol:NAD+ oxidoreductase (EC 1.1.1.1, 1.1.1.6, 1.1.1.71, 1.1.1.78), encoded by Svir_17940 or MetaCyc_GHAV_1868_MONOMER.
- H(+) + NADPH + acetaldehyde <=> ethanol + NADP(+) in the intracellular. Ethanol:NADP+ oxidoreductase (EC 1.1.1.1, 1.1.1.184, 1.1.1.191, 1.1.1.2, 1.1.1.21, 1.1.1.215, 1.1.1.263, 1.1.1.265, 1.1.1.283, 1.1.1.71, 1.1.1.72, 1.1.1.79, 1.1.1.91), encoded by Svir_17940.
- 2 H(+) + 2 ferrocytochrome c + acetaldehyde <=> 2 ferricytochrome c + ethanol in the intracellular. ethanol:cytochrome c oxidoreductase (EC 1.1.2.8), encoded by Svir_17940.
- 2 H(+) + 2 a reduced cytochrome cL + acetaldehyde <=> ethanol + 2 Cytochrome cL in the intracellular. ethanol:cytochrome c oxidoreductase (EC 1.1.2.7), encoded by Svir_17940.
- H2O + NADP(+) + acetaldehyde <=> 2 H(+) + acetate + NADPH in the intracellular. Acetaldehyde:NADP+ oxidoreductase (EC 1.2.1.3, 1.2.1.4, 1.2.1.5), no gene assigned.
- diphosphate(3-) + AMP + acetyl-CoA(4-) <=> CoA + acetate + ATP in the intracellular. Acetate:CoA ligase (AMP-forming) (EC 6.2.1.1), encoded by Svir_22620 or Svir_36010 or MetaCyc_GHAV_3585_MONOMER.
- CoA + acetate + ATP <=> acetyl-CoA(4-) + ADP + phosphate in the intracellular. Acetate:CoA ligase (ADP-forming) (EC 6.2.1.13), encoded by Svir_22620 or Svir_36010.
- H2O + acetaldehyde + NAD(+) <=> 2 H(+) + NADH(2-) + acetate in the intracellular. Acetaldehyde:NAD+ oxidoreductase (EC 1.17.1.4, 1.2.1.18, 1.2.1.19, 1.2.1.21, 1.2.1.22, 1.2.1.24, 1.2.1.28, 1.2.1.3, 1.2.1.31, 1.2.1.32, 1.2.1.36, 1.2.1.39, 1.2.1.41, 1.2.1.46, 1.2.1.47, 1.2.1.48, 1.2.1.5, 1.2.1.69, 1.2.1.8, 1.5.1.12), encoded by MetaCyc_GHAV_549_MONOMER or MetaCyc_GHAV_1683_MONOMER or MetaCyc_GHAV_1773_MONOMER or MetaCyc_GHAV_2602_MONOMER or MetaCyc_GHAV_2641_MONOMER or MetaCyc_GHAV_3786_MONOMER or MetaCyc_GHAV_3829_MONOMER.
- H(+) + NADH(2-) + pyruvate <=> (S)-lactate + NAD(+) in the intracellular. (S)-Lactate:NAD+ oxidoreductase (EC 1.1.1.27), encoded by Svir_13410.
- H(+) + oxaloacetate + GTP <=> CO(2) + GDP(2-) + phosphoenolpyruvate in the intracellular. GTP:oxaloacetate carboxy-lyase (adding GTP;phosphoenolpyruvate-forming) (EC 4.1.1.32), encoded by Svir_39080 or MetaCyc_GHAV_3892_MONOMER.
- H(+) + CO(2) + phosphoenolpyruvate + IDP <=> ITP(3-) + oxaloacetate in the intracellular. ITP:oxaloacetate carboxy-lyase (adding ITP; phosphoenolpyruvate-forming) (EC 4.1.1.32, 4.1.1.49), encoded by Svir_39080.
- CO(2) + ADP + phosphoenolpyruvate <=> ATP + oxaloacetate in the intracellular. ATP:oxaloacetate carboxy-lyase (transphosphorylating;phosphoenolpyruvate-forming) (EC 4.1.1.49), encoded by Svir_39080.
- pyruvate + ATP <=> H(+) + ADP + phosphoenolpyruvate in the intracellular. ATP:pyruvate 2-O-phosphotransferase (EC 2.7.1.40), encoded by Svir_24770 or Svir_12410 or MetaCyc_GHAV_2464_MONOMER.
- H(+) + D-fructofuranose 1,6-bisphosphate(4-) + ADP <=> ATP + beta-D-fructofuranose 6-phosphate(2-) in the intracellular. ATP:D-fructose-6-phosphate 1-phosphotransferase (EC 2.7.1.11), encoded by Svir_24790 or Svir_31520 or MetaCyc_GHAV_2466_MONOMER.
- H2O + D-fructofuranose 1,6-bisphosphate(4-) <=> beta-D-fructofuranose 6-phosphate(2-) + phosphate in the intracellular. D-Fructose-1,6-bisphosphate 1-phosphohydrolase (EC 3.1.3.11), encoded by Svir_31520 or Svir_24790 or MetaCyc_GHAV_2418_MONOMER or MetaCyc_GHAV_3018_MONOMER or MetaCyc_GHAV_3139_MONOMER.
- beta-D-fructofuranose 6-phosphate(2-) <=> alpha-D-glucose 6-phosphate(2-) in the intracellular. alpha-D-Glucose 6-phosphate ketol-isomerase (EC 5.3.1.9), encoded by Svir_15960 or MetaCyc_GHAV_1591_MONOMER.
- 2 H(+) + alpha-D-glucose 6-phosphate(2-) + Protein histidine <=> D-glucopyranose + Protein N(pi)-phospho-L-histidine in the intracellular. Protein-N(pai)-phosphohistidine:sugar N(pai)-phosphotransferase (EC 2.7.1.69), encoded by Svir_15410.
- 2 H(+) + arbutin 6-phosphate + Protein histidine <=> hydroquinone O-beta-D-glucopyranoside + Protein N(pi)-phospho-L-histidine in the intracellular. Protein-N(pai)-phosphohistidine:sugar N(pai)-phosphotransferase (EC 2.7.1.69), encoded by Svir_15410.
- 2 H(+) + salicin-6-phosphate + Protein histidine <=> salicin + Protein N(pi)-phospho-L-histidine in the intracellular. Protein-N(pai)-phosphohistidine:sugar N(pai)-phosphotransferase (EC 2.7.1.69), encoded by Svir_15410.
- alpha-D-glucose 6-phosphate(2-) <=> beta-D-glucose 6-phosphate(2-) in the intracellular. alpha-D-Glucose 6-phosphate ketol-isomerase (EC 5.1.3.15, 5.3.1.9), encoded by Svir_15960.
- beta-D-fructofuranose 6-phosphate(2-) <=> beta-D-glucose 6-phosphate(2-) in the intracellular. D-glucose-6-phosphate aldose-ketose-isomerase (EC 5.3.1.9), encoded by Svir_15960 or MetaCyc_GHAV_1591_MONOMER.
- H(+) + beta-D-glucose 6-phosphate(2-) + ADP <=> beta-D-glucose + ATP in the intracellular. ATP:beta-D-glucose 6-phosphotransferase (EC 2.7.1.1, 2.7.1.2), encoded by Svir_16630 or Svir_24860 or Svir_24320 or MetaCyc_GHAV_2473_MONOMER.
- beta-D-glucose + an oligophosphate <=> an oligophosphate + beta-D-glucose 6-phosphate(2-) in the intracellular. Polyphosphate:D-glucose 6-phosphotransferase (EC 2.7.1.63), encoded by Svir_24320 or Svir_16630 or Svir_24860.
- an oligophosphate + alpha-D-glucose <=> an oligophosphate + alpha-D-glucose 6-phosphate(2-) in the intracellular. Polyphosphate:D-glucose 6-phosphotransferase (EC 2.7.1.63), encoded by Svir_24320 or Svir_16630 or Svir_24860.
- H(+) + alpha-D-glucose 6-phosphate(2-) + ADP <=> ATP + alpha-D-glucose in the intracellular. ATP:alpha-D-glucose 6-phosphotransferase (EC 2.7.1.1, 2.7.1.2), encoded by Svir_16630 or Svir_24860 or Svir_24320.
- H2O + alpha-D-glucose 6-phosphate(2-) <=> phosphate + alpha-D-glucose in the intracellular. alpha-D-Glucose 6-phosphate phosphohydrolase (EC 3.1.3.9), encoded by Svir_16630 or Svir_24320 or Svir_24860.
- H(+) + AMP + alpha-D-glucose 6-phosphate(2-) <=> ADP + alpha-D-glucose in the intracellular. ADP:D-glucose 6-phosphotransferase (EC 2.7.1.147), encoded by Svir_16630 or Svir_24320 or Svir_24860.
- beta-D-glucose <=> alpha-D-glucose in the intracellular. D-glucose 1-epimerase (EC 5.1.3.3), no gene assigned.
- alpha-D-glucose 6-phosphate(2-) <=> alpha-D-glucose 1-phosphate(2-) in the intracellular. alpha-D-Glucose 1-phosphate 1,6-phosphomutase (EC 5.4.2.10, 5.4.2.2, 5.4.2.5, 5.4.2.6, 5.4.2.8), encoded by MetaCyc_GHAV_3089_MONOMER.
- H(+) + AMP + beta-D-glucose 6-phosphate(2-) <=> beta-D-glucose + ADP in the intracellular. ADP:D-glucose 6-phosphotransferase (EC 2.7.1.147), encoded by Svir_16630 or Svir_24320 or Svir_24860.
- H(+) + AMP + D-fructofuranose 1,6-bisphosphate(4-) <=> ADP + beta-D-fructofuranose 6-phosphate(2-) in the intracellular. ADP:D-fructose-6-phosphate 1-phosphotransferase (EC 2.7.1.146), encoded by Svir_24790 or Svir_31520.

Subsystem: Glycolysis / Gluconeogenesis